C_beijerinckii_791 (DriesClose/Validation-PaRMMoSaHN): ubiquinol-8 biosynthesis (prokaryotic)
Organism: an organism or community that the file does not name
4 reactions and 1 gene.

1. rxn03391 (rxn03391_c0), EC 2.1.1.201
   S-Adenosyl-L-methionine + 2-Hexaprenyl-6-methoxy-1,4-benzoquinone → H+ + S-Adenosyl-homocysteine + 2-Hexaprenyl-3-methyl-6-methoxy-1,4-benzoquinone  (cytosol)
   Genes: HFBJIN_15395

2. rxn03397_c0, EC 2.1.1.201
   S-Adenosyl-L-methionine + 2-Octaprenyl-6-methoxy-1,4-benzoquinone → H+ + S-Adenosyl-homocysteine + 2-Octaprenyl-3-methyl-6-methoxy-1,4-benzoquinone  (cytosol)
   Genes: HFBJIN_15395

3. 2-Octaprenyl-6-methoxy-benzoquinol methylase (rxn09039_c0), EC 2.1.1.201
   S-Adenosyl-L-methionine + 2-Octaprenyl-6-methoxy-1,4-benzoquinol → H+ + S-Adenosyl-homocysteine + 2-Octaprenyl3-methyl-6-methoxy- 1,4-benzoquinol  (cytosol)
   Genes: HFBJIN_15395

4. R08774 (rxn15783_c0), EC 2.1.1.201
   S-Adenosyl-L-methionine + 2-Polyprenyl-6-methoxy-1,4-benzoquinone → H+ + S-Adenosyl-homocysteine + 2-Polyprenyl-3-methyl-6-methoxy-1,4-benzoquinone  (cytosol)
   Genes: HFBJIN_15395